Rhodosporidium toruloides-GEM_v1.3.0 (SysBioChalmers/MESBcourse): Arginine biosynthesis
Organism: Rhodotorula toruloides NP11
29 reactions and 15 genes.
The model file names no subsystems; reactions are grouped by the subsystem or pathway that their identifiers have in BiGG, VMH, KEGG or MetaCyc, so a group may be only a fragment of its pathway.

- 0.147464 prot_M7WV85 [cytoplasm] + ATP [mitochondrion] + N-acetyl-L-glutamate [mitochondrion] → ADP [mitochondrion] + N-acetyl-L-gamma-glutamyl phosphate [mitochondrion]. acetylglutamate kinase (EC 1.2.1.38, 2.7.2.8), encoded by RHTO_01392. Included by getModelFromHomology
- 0.147464 prot_M7WV85 [cytoplasm] + H+ [mitochondrion] + N-acetyl-L-gamma-glutamyl phosphate [mitochondrion] + NADPH [mitochondrion] → 2-acetamido-5-oxopentanoate [mitochondrion] + NADP(+) [mitochondrion] + phosphate [mitochondrion]. N-acetyl-g-glutamyl-phosphate reductase (EC 1.2.1.38, 2.7.2.8), encoded by RHTO_01392. Included by getModelFromHomology
- 9.61434 prot_M7XJ70 [cytoplasm] + 2-acetamido-5-oxopentanoate [mitochondrion] + L-glutamate [mitochondrion] → 2-oxoglutarate [mitochondrion] + N(2)-acetyl-L-ornithine [mitochondrion]. acteylornithine transaminase (EC 2.6.1.11), encoded by RHTO_07003. Included by getModelFromHomology
- 0.0950196 prot_M7WP35 [cytoplasm] + 2-oxoglutarate [mitochondrion] + L-alanine [mitochondrion] → L-glutamate [mitochondrion] + pyruvate [mitochondrion]. L-alanine transaminase (EC 2.6.1.2), encoded by RHTO_04103. Included by getModelFromHomology
- 0.0194971 prot_M7XQ01 [cytoplasm] + L-glutamate [mitochondrion] + oxaloacetate [mitochondrion] → 2-oxoglutarate [mitochondrion] + L-aspartate [mitochondrion]. aspartate transaminase (EC 2.6.1.1), encoded by RHTO_01027. Included by getModelFromHomology
- 0.0405685 prot_M7XQ01 [cytoplasm] + 2-oxoglutarate [mitochondrion] + erythro-4-hydroxy-L-glutamic acid [mitochondrion] → 4-hydroxy-2-oxoglutarate [mitochondrion] + L-glutamate [mitochondrion]. L-erythro-4-hydroxyglutamate:2-oxoglutarate aminotransferase (EC 2.6.1.1), encoded by RHTO_01027. Included by getModelFromHomology
- 0.118775 prot_M7WP35 [cytoplasm] + L-glutamate [mitochondrion] + pyruvate [mitochondrion] → 2-oxoglutarate [mitochondrion] + L-alanine [mitochondrion]. L-alanine transaminase (reversible) (EC 2.6.1.2), encoded by RHTO_04103. Included by getModelFromHomology
- 65.7348 prot_M7WFJ0 [cytoplasm] + acetyl-CoA [mitochondrion] + L-glutamate [mitochondrion] → CoA [mitochondrion] + H+ [mitochondrion] + N-acetyl-L-glutamate [mitochondrion]. N-acteylglutamate synthase (EC 2.3.1.1, 2.3.1.35), encoded by RHTO_05134. Included by getModelFromHomology
- 65.7348 prot_M7WFJ0 [cytoplasm] + L-glutamate [mitochondrion] + N(2)-acetyl-L-ornithine [mitochondrion] → N-acetyl-L-glutamate [mitochondrion] + ornithine [mitochondrion]. ornithine transacetylase (EC 2.3.1.1, 2.3.1.35), encoded by RHTO_05134. Included by getModelFromHomology
- 0.176168 prot_M7XNE0 + 3 H+ + H2O + urea-1-carboxylic acid → 2 ammonium + 2 CO2 in the cytoplasm. allophanate hydrolase (EC 3.5.1.54, 6.3.4.6), encoded by RHTO_01350. Included by getModelFromHomology
- 0.107415 prot_M7WMD7 + 3 H+ + H2O + urea-1-carboxylic acid → 2 ammonium + 2 CO2 in the cytoplasm. allophanate hydrolase (EC 3.5.1.54, 6.3.4.6), encoded by RHTO_01732. Included by getModelFromHomology
- 0.00843051 prot_M7XGF4 + H2O + L-arginine → ornithine + urea in the cytoplasm. arginase (EC 3.5.3.1), encoded by RHTO_05160. Included by getModelFromHomology
- 0.00340425 prot_M7WUR1 + carbamoyl phosphate + ornithine → H+ + L-citrulline + phosphate in the cytoplasm. ornithine carbamoyltransferase (EC 2.1.3.3), encoded by RHTO_06326. Included by getModelFromHomology
- 0.78957 prot_M7WMY0 + ATP + L-aspartate + L-citrulline → (N(omega)-L-arginino)succinic acid + AMP + diphosphate + H+ in the cytoplasm. argininosuccinate synthase (EC 6.3.4.5), encoded by RHTO_05147. Included by getModelFromHomology
- 0.00493809 prot_M7X7Q5 + (N(omega)-L-arginino)succinic acid → fumarate + L-arginine in the cytoplasm. argininosuccinate lyase (EC 4.3.2.1), encoded by RHTO_00558. Included by getModelFromHomology
- 0.00493809 prot_M7X7Q5 + fumarate + L-arginine → (N(omega)-L-arginino)succinic acid in the cytoplasm. argininosuccinate lyase (reversible) (EC 4.3.2.1), encoded by RHTO_00558. Included by getModelFromHomology
- 0.78957 prot_M7WMY0 + (N(omega)-L-arginino)succinic acid + AMP + diphosphate + H+ → ATP + L-aspartate + L-citrulline in the cytoplasm. argininosuccinate synthase (reversible) (EC 6.3.4.5), encoded by RHTO_05147. Included by getModelFromHomology
- 0.0257474 prot_M7WZC3 + 2-oxoglutarate + L-aspartate → L-glutamate + oxaloacetate in the cytoplasm. aspartate transaminase (EC 2.6.1.1), encoded by RHTO_00425. Included by getModelFromHomology
- 0.0203673 prot_M7WZC3 + L-glutamate + oxaloacetate → 2-oxoglutarate + L-aspartate in the cytoplasm. aspartate transaminase (reversible) (EC 2.6.1.1), encoded by RHTO_00425. Included by getModelFromHomology
- 0.000483595 prot_M7X2B5 + 2-oxoglutarate + ammonium + H+ + NADPH → H2O + L-glutamate + NADP(+) in the cytoplasm. glutamate dehydrogenase (NADP) (EC 1.4.1.4), encoded by RHTO_04650. Included by getModelFromHomology
- 1.34858 prot_M7XRK5 + H2O + L-glutamate + NAD → 2-oxoglutarate + ammonium + H+ + NADH in the cytoplasm. glutamate dehydrogenase (NAD) (EC 1.4.1.2), encoded by RHTO_07718. Included by getModelFromHomology
- 0.0423792 prot_M7WZC3 + 2-oxoglutarate + erythro-4-hydroxy-L-glutamic acid → 4-hydroxy-2-oxoglutarate + L-glutamate in the cytoplasm. L-erythro-4-hydroxyglutamate:2-oxoglutarate aminotransferase (EC 2.6.1.1), encoded by RHTO_00425. Included by getModelFromHomology
- 0.209382 prot_M7XEY4 + ammonium + ATP + L-glutamate → ADP + H+ + L-glutamine + phosphate in the cytoplasm. glutamine synthetase (EC 6.3.1.2), encoded by RHTO_00673. Included by getModelFromHomology
- 0.176168 prot_M7XNE0 + ATP + bicarbonate + urea → ADP + H+ + phosphate + urea-1-carboxylic acid in the cytoplasm. urea carboxylase (EC 3.5.1.54, 6.3.4.6), encoded by RHTO_01350. Included by getModelFromHomology
- 0.107415 prot_M7WMD7 + ATP + bicarbonate + urea → ADP + H+ + phosphate + urea-1-carboxylic acid in the cytoplasm. urea carboxylase (EC 3.5.1.54, 6.3.4.6), encoded by RHTO_01732. Included by getModelFromHomology
- 0.0257474 prot_M7WZC3 [cytoplasm] + 2-oxoglutarate [peroxisome] + L-aspartate [peroxisome] → L-glutamate [peroxisome] + oxaloacetate [peroxisome]. aspartate transaminase (EC 2.6.1.1), encoded by RHTO_00425. Included by getModelFromHomology
- 0.0203673 prot_M7WZC3 [cytoplasm] + L-glutamate [peroxisome] + oxaloacetate [peroxisome] → 2-oxoglutarate [peroxisome] + L-aspartate [peroxisome]. aspartate transaminase (reversible) (EC 2.6.1.1), encoded by RHTO_00425. Included by getModelFromHomology
- 0.0423792 prot_M7WZC3 [cytoplasm] + 2-oxoglutarate [peroxisome] + erythro-4-hydroxy-L-glutamic acid [peroxisome] → 4-hydroxy-2-oxoglutarate [peroxisome] + L-glutamate [peroxisome]. L-erythro-4-hydroxyglutamate:2-oxoglutarate aminotransferase (EC 2.6.1.1), encoded by RHTO_00425. Included by getModelFromHomology
- 0.0203673 prot_M7WZC3 [cytoplasm] + 3-(4-hydroxyphenyl)pyruvate [peroxisome] + L-glutamate [peroxisome] → 2-oxoglutarate [peroxisome] + L-tyrosine [peroxisome]. tyrosine transaminase (EC 2.6.1.1), encoded by RHTO_00425. Included by getModelFromHomology

Genes: RHTO_01392, RHTO_07003, RHTO_01350, RHTO_01732, RHTO_05160, RHTO_00558, RHTO_05147, RHTO_00425, RHTO_01027, RHTO_07718, RHTO_04650, RHTO_00673, RHTO_04103, RHTO_05134, RHTO_06326